A KEGG organism pathway
Organism: Limosilactobacillus reuteri I5007 (Prokaryotes > Bacteria > Bacilli > Limosilactobacillus)
The steps and any description are KEGG's general ones. This genome's genes are matched to them by orthology.

## Reaction sequence 1
1. L-Aspartate => 4-Phospho-L-aspartate. ATP + L-Aspartate <=> ADP + 4-Phospho-L-aspartate (R00480, EC 2.7.2.4). Catalysed by aspartate kinase: LRI_1295.
2. 4-Phospho-L-aspartate => L-Aspartate 4-semialdehyde. L-Aspartate 4-semialdehyde + Orthophosphate + NADP+ <=> 4-Phospho-L-aspartate + NADPH + H+ (R02291, EC 1.2.1.11). Catalysed by aspartate-semialdehyde dehydrogenase: LRI_1288.
3. L-Aspartate 4-semialdehyde => (2S,4S)-4-Hydroxy-2,3,4,5-tetrahydrodipicolinate. L-Aspartate 4-semialdehyde + Pyruvate <=> (2S,4S)-4-Hydroxy-2,3,4,5-tetrahydrodipicolinate + H2O (R10147, EC 4.3.3.7). Catalysed by 4-hydroxy-tetrahydrodipicolinate synthase: LRI_1291.
4. (2S,4S)-4-Hydroxy-2,3,4,5-tetrahydrodipicolinate => 2,3,4,5-Tetrahydrodipicolinate. 2,3,4,5-Tetrahydrodipicolinate + NAD+ + H2O <=> (2S,4S)-4-Hydroxy-2,3,4,5-tetrahydrodipicolinate + NADH + H+ (R04198, EC 1.17.1.8). Catalysed by 4-hydroxy-tetrahydrodipicolinate reductase: LRI_1290. Alternatively: 2,3,4,5-Tetrahydrodipicolinate + NADP+ + H2O <=> (2S,4S)-4-Hydroxy-2,3,4,5-tetrahydrodipicolinate + NADPH + H+ (R04199, EC 1.17.1.8). Catalysed by 4-hydroxy-tetrahydrodipicolinate reductase: LRI_1290.
5. 2,3,4,5-Tetrahydrodipicolinate => N-Acetyl-L-2-amino-6-oxopimelate. 2,3,4,5-Tetrahydrodipicolinate + Acetyl-CoA + H2O <=> N-Acetyl-L-2-amino-6-oxopimelate + CoA (R04364, EC 2.3.1.89). Catalysed by tetrahydrodipicolinate N-acetyltransferase: LRI_1293.
6. N-Acetyl-L-2-amino-6-oxopimelate => N6-Acetyl-LL-2,6-diaminoheptanedioate. N6-Acetyl-LL-2,6-diaminoheptanedioate + 2-Oxoglutarate <=> N-Acetyl-L-2-amino-6-oxopimelate + L-Glutamate (R04467, EC 2.6.1.-). Catalysed by aminotransferase: LRI_0052, LRI_0770, LRI_1164, LRI_1289.
7. N6-Acetyl-LL-2,6-diaminoheptanedioate => LL-2,6-Diaminoheptanedioate. N6-Acetyl-LL-2,6-diaminoheptanedioate + H2O <=> Acetate + LL-2,6-Diaminoheptanedioate (R02733, EC 3.5.1.47). Catalysed by N-acetyldiaminopimelate deacetylase: LRI_1292.
8. LL-2,6-Diaminoheptanedioate <=> meso-2,6-Diaminoheptanedioate (R02735, EC 5.1.1.7). Catalysed by diaminopimelate epimerase: dapF (LRI_1296).
9. meso-2,6-Diaminoheptanedioate => L-Lysine. meso-2,6-Diaminoheptanedioate <=> L-Lysine + CO2 (R00451, EC 4.1.1.20). Catalysed by diaminopimelate decarboxylase: LRI_1294.

## Reaction sequence 2
1. Glycerone phosphate <=> D-Glyceraldehyde 3-phosphate. D-Glyceraldehyde 3-phosphate <=> Glycerone phosphate (R01015, EC 5.3.1.1). Catalysed by triosephosphate isomerase (TIM): LRI_1545, LRI_1720, LRI_1791.
2. D-Glyceraldehyde 3-phosphate <=> 3-Phospho-D-glyceroyl phosphate. D-Glyceraldehyde 3-phosphate + Orthophosphate + NAD+ <=> 3-Phospho-D-glyceroyl phosphate + NADH + H+ (R01061, EC 1.2.1.12). Catalysed by glyceraldehyde 3-phosphate dehydrogenase (phosphorylating): LRI_1547.
3. 3-Phospho-D-glyceroyl phosphate <=> 3-Phospho-D-glycerate. ATP + 3-Phospho-D-glycerate <=> ADP + 3-Phospho-D-glyceroyl phosphate (R01512, EC 2.7.2.3). Catalysed by phosphoglycerate kinase: LRI_1546.
4. 3-Phospho-D-glycerate <=> 2-Phospho-D-glycerate. 2-Phospho-D-glycerate <=> 3-Phospho-D-glycerate (R01518, EC 5.4.2.11). Catalysed by 2,3-bisphosphoglycerate-dependent phosphoglycerate mutase: LRI_1648, gpmA (LRI_1811).
5. 2-Phospho-D-glycerate <=> Phosphoenolpyruvate. 2-Phospho-D-glycerate <=> Phosphoenolpyruvate + H2O (R00658, EC 4.2.1.11). Catalysed by enolase 1/2/3: LRI_1544.
6. Phosphoenolpyruvate => Pyruvate. ATP + Pyruvate <=> ADP + Phosphoenolpyruvate (R00200, EC 2.7.1.40). Catalysed by pyruvate kinase: LRI_1158.

## Reaction sequence 3
1. Carbamoyl phosphate + L-Ornithine => L-Citrulline. Carbamoyl phosphate + L-Ornithine <=> Orthophosphate + L-Citrulline (R01398, EC 2.1.3.3). Catalysed by ornithine carbamoyltransferase: LRI_1488.
2. L-Citrulline + L-Aspartate => N-(L-Arginino)succinate. ATP + L-Citrulline + L-Aspartate <=> AMP + Diphosphate + N-(L-Arginino)succinate (R01954, EC 6.3.4.5). Catalysed by argininosuccinate synthase: LRI_1177.
3. N-(L-Arginino)succinate => L-Arginine + Fumarate. N-(L-Arginino)succinate <=> Fumarate + L-Arginine (R01086, EC 4.3.2.1). Catalysed by argininosuccinate lyase: LRI_1176.

## Reaction sequence 4
1. L-Serine => O-Acetyl-L-serine. L-Serine + Acetyl-CoA <=> O-Acetyl-L-serine + CoA (R00586, EC 2.3.1.30). Catalysed by serine O-acetyltransferase: LRI_0252.
2. O-Acetyl-L-serine + Hydrogen sulfide => L-Cysteine. O-Acetyl-L-serine + Hydrogen sulfide <=> L-Cysteine + Acetate (R00897, EC 2.5.1.47). Catalysed by cysteine synthase: LRI_0408.

## Reaction sequence 5 (genes listed for only part of it)
1. L-Methionine => S-Adenosyl-L-methionine. Orthophosphate + Diphosphate + S-Adenosyl-L-methionine <=> ATP + L-Methionine + H2O (R00177, EC 2.5.1.6). Catalysed by S-adenosylmethionine synthetase: LRI_0670.
2. S-Adenosyl-L-methionine => S-Adenosyl-L-homocysteine. Reaction R10404. No gene is listed for this step.
3. S-Adenosyl-L-homocysteine => S-Ribosyl-L-homocysteine. S-Adenosyl-L-homocysteine + H2O <=> S-Ribosyl-L-homocysteine + Adenine (R00194, EC 3.2.2.9). Catalysed by adenosylhomocysteine nucleosidase: LRI_1308.
4. S-Ribosyl-L-homocysteine => L-Homocysteine. S-Ribosyl-L-homocysteine <=> (S)-4,5-Dihydroxypentane-2,3-dione + L-Homocysteine (R01291, EC 4.4.1.21). Catalysed by S-ribosylhomocysteine lyase: LRI_0378.
5. L-Homocysteine => L-Cystathionine. Reaction R10305. No gene is listed for this step.
6. L-Cystathionine => L-Cysteine. Reaction R01001. No gene is listed for this step.

## Reaction sequence 6 (genes listed for only part of it)
1. L-Glutamate => L-Glutamyl 5-phosphate. ATP + L-Glutamate <=> ADP + L-Glutamyl 5-phosphate (R00239, EC 2.7.2.11). Catalysed by glutamate 5-kinase: LRI_1593.
2. L-Glutamyl 5-phosphate => L-Glutamate 5-semialdehyde. Reaction R03313. No gene is listed for this step.
3. L-Glutamate 5-semialdehyde => (S)-1-Pyrroline-5-carboxylate. L-Glutamate 5-semialdehyde <=> (S)-1-Pyrroline-5-carboxylate + H2O (R03314). Non-enzymatic.
4. (S)-1-Pyrroline-5-carboxylate => L-Proline. L-Proline + NADP+ <=> (S)-1-Pyrroline-5-carboxylate + NADPH + H+ (R01251, EC 1.5.1.2). Catalysed by pyrroline-5-carboxylate reductase: LRI_0037, LRI_1595.

## Further reactions
- Pyruvate => (S)-2-Acetolactate. (S)-2-Acetolactate + CO2 <=> 2 Pyruvate (R00226, EC 2.2.1.6). Catalysed by acetolactate synthase I/II/III large subunit: LRI_1825.
- 2-Oxobutanoate => (S)-2-Aceto-2-hydroxybutanoate. Pyruvate + 2-Oxobutanoate <=> (S)-2-Aceto-2-hydroxybutanoate + CO2 (R08648, EC 2.2.1.6). Catalysed by acetolactate synthase I/II/III large subunit: LRI_1825.
- N-Succinyl-LL-2,6-diaminoheptanedioate => LL-2,6-Diaminoheptanedioate. N-Succinyl-LL-2,6-diaminoheptanedioate + H2O <=> Succinate + LL-2,6-Diaminoheptanedioate (R02734, EC 3.5.1.18). Catalysed by succinyl-diaminopimelate desuccinylase: LRI_0416, LRI_1563, LRI_1770.
- L-Cystathionine => L-Homocysteine. L-Cystathionine + H2O <=> L-Homocysteine + Ammonia + Pyruvate (R01286, EC 4.4.1.13). Catalysed by cysteine-S-conjugate beta-lyase: LRI_1646.
- D-Xylulose 5-phosphate <=> D-Ribulose 5-phosphate. D-Ribulose 5-phosphate <=> D-Xylulose 5-phosphate (R01529, EC 5.1.3.1). Catalysed by ribulose-phosphate 3-epimerase: LRI_0805.
- D-Ribulose 5-phosphate <=> D-Ribose 5-phosphate. D-Ribose 5-phosphate <=> D-Ribulose 5-phosphate (R01056, EC 5.3.1.6). Catalysed by ribose 5-phosphate isomerase A: LRI_1641.
- D-Fructose 1,6-bisphosphate <=> D-Glyceraldehyde 3-phosphate. D-Fructose 1,6-bisphosphate <=> Glycerone phosphate + D-Glyceraldehyde 3-phosphate (R01068, EC 4.1.2.13). Catalysed by fructose-bisphosphate aldolase, class II: LRI_1719.
- D-Ribose 5-phosphate => 5-Phospho-alpha-D-ribose 1-diphosphate. ATP + D-Ribose 5-phosphate <=> AMP + 5-Phospho-alpha-D-ribose 1-diphosphate (R01049, EC 2.7.6.1). Catalysed by ribose-phosphate pyrophosphokinase: LRI_1301, LRI_1734.
- L-Aspartate => L-Asparagine. ATP + L-Aspartate + Ammonia <=> AMP + Diphosphate + L-Asparagine (R00483, EC 6.3.1.1). Catalysed by aspartate--ammonia ligase: LRI_0146.
- L-Aspartate => L-Asparagine. ATP + L-Aspartate + L-Glutamine + H2O <=> AMP + Diphosphate + L-Asparagine + L-Glutamate (R00578, EC 6.3.5.4). Catalysed by asparagine synthase (glutamine-hydrolysing): LRI_1885.
- L-Glutamate => L-Glutamine. ATP + L-Glutamate + Ammonia <=> ADP + Orthophosphate + L-Glutamine (R00253, EC 6.3.1.2). Catalysed by glutamine synthetase: LRI_0768.
- Glycine <=> L-Serine. 5,10-Methylenetetrahydrofolate + Glycine + H2O <=> Tetrahydrofolate + L-Serine (R00945, EC 2.1.2.1). Catalysed by glycine hydroxymethyltransferase: glyA (LRI_1463).
- L-Serine => Pyruvate. L-Serine <=> Pyruvate + Ammonia (R00220, EC 4.3.1.17). Catalysed by L-serine dehydratase: LRI_0838, LRI_0839.
- (S)-1-Pyrroline-5-carboxylate => L-Proline. L-Proline + NAD+ <=> (S)-1-Pyrroline-5-carboxylate + NADH + H+ (R01248, EC 1.5.1.2). Catalysed by pyrroline-5-carboxylate reductase: LRI_0037, LRI_1595.
- O-Phospho-L-serine => L-Cysteine. O-Phospho-L-serine + Hydrogen sulfide <=> L-Cysteine + Orthophosphate (R07274, EC 2.5.1.47). Catalysed by cysteine synthase: LRI_0408.

This pathway is Biosynthesis of amino acids - Limosilactobacillus reuteri I5007.
KEGG pathway lrt01230
Class: Pathway map

This map presents a modular architecture of the biosynthesis pathways of twenty amino acids, which may be viewed as consisting of the core part and its extensions. The core part is the KEGG module for conversion of three-carbon compounds from glyceraldehyde-3P to pyruvate, together with the pathways around serine and glycine. This KEGG module is the most conserved one in the KEGG MODULE database and is found in almost all the completely sequenced genomes. The extensions are the pathways containing the reaction modules RM001, RM033, RM032, and RM002 for biosynthesis of branched-chain amino acids (left) and basic amino acids (bottom), and the pathways for biosynthesis of histidine and aromatic amino acids (top right). It is interesting to note that the so-called essential amino acids that cannot be synthesized in human and other organisms generally appear in these extensions. Furthermore, the bottom extension of basic amino acids appears to be most divergent containing multiple pathways for lysine biosynthesis and multiple gene sets for arginine biosynthesis.

## Modules complete in this genome
- Cysteine biosynthesis, serine => cysteine (M00021)
- Glycolysis, core module involving three-carbon compounds (M00002)
- PRPP biosynthesis, ribose-5P => PRPP (M00005)
- Lysine biosynthesis, acetyl-DAP pathway, aspartate => lysine (M00525)
- Arginine biosynthesis, ornithine => arginine (M00844)
